Lysine degradation in an organism or community that the file does not name
Subsystem of S12_minglc_871_04-11-2021 (andreas-wagner-uzh/community-assembly-2022), a genome-scale metabolic model of an organism or community that the file does not name. It holds 3 reactions.
The model file names no subsystems; reactions are grouped by the subsystem or pathway that their identifiers have in BiGG, VMH, KEGG or MetaCyc, so a group may be only a fragment of its pathway.

reaction | equation | compartment | EC | gene rule | PMID
L-Lysine:oxygen oxidoreductase(deaminating) | H2O + O2 + L-Lysine => NH3 + H2O2 + 2-Oxo-6-aminocaproate | cytosol | - | - | -
N6-Acetyl-L-lysine:2-oxoglutarate aminotransferase | 2-Oxoglutarate + N6-Acetyl-L-lysine <=> L-Glutamate + 2-Oxo-6-acetamidocaproate | cytosol | - | - | -
Butanoyl-CoA:acetoacetate CoA-transferase | btcoa + acac <=> but + aacoa | cytosol | - | - | -